AGORA2 Enterococcus faecalis HH22: Vitamin B12 metabolism
Organism: Enterococcus faecalis HH22
11 reactions and 1 gene.

1. Cobinamide adenyltransferase, EC 2.5.1.17
   ATP + Cobinamide + H+ <=> Adenosyl cobinamide + triphosphate(5-)  (cytosol)

2. Adenosyl cobinamide kinase, EC 2.7.1.156
   Adenosyl cobinamide + ATP => Adenosyl cobinamide phosphate + ADP + H+  (cytosol)

3. Adenosyl cobinamide phosphate guanyltransferase, EC 2.7.1.156
   Adenosyl cobinamide phosphate + GTP + H+ => Adenosine-GDP-cobinamide + Diphosphate  (cytosol)

4. Adenosylcobalamin 5-phosphate synthase, EC 3.1.3.73
   Adenosine-GDP-cobinamide + N1-(alpha-D-ribosyl)-5,6-dimethylbenzimidazole => Adenosylcobalamin + GMP + H+  (cytosol)

5. Oxygen Independent coproporphyrinogen-III oxidase, EC 1.3.99.22
   2 S-Adenosyl-L-methionine + Coproporphyrinogen III => 2 CO2 + 2 5-Deoxyadenosine + 2 L-methionine + Protoporphyrinogen IX  (cytosol)

6. protoporphyrinogen oxidase (anaerobic), EC 1.3.3.4
   3 Fumarate + Protoporphyrinogen IX => Protoporphyrin + 3 Succinate  (cytosol)

7. cob(I)yrinic acid a,c-diamide adenosyltransferase, EC 2.5.1.17
   ATP + Cob(I)yrinate a,c diamide + H+ => Adenosyl cobyrinate diamide + triphosphate(5-)  (cytosol)
   Genes: 491075.3.467_31.peg

8. alpha-ribazole 5-phosphate phosphatase, EC 3.1.3.-
   N1-(5-Phospho-alpha-D-ribosyl)-5,6-dimethylbenzimidazole + H2O => phosphate + N1-(alpha-D-ribosyl)-5,6-dimethylbenzimidazole  (cytosol)

9. uroporphyrinogen methyltransferase, EC 2.1.1.107
   2 S-Adenosyl-L-methionine + Uroporphyrinogen III => 2 S-Adenosyl-L-homocysteine + dihydrosirohydrochlorin + H+  (cytosol)

10. sirohydrochlorin dehydrogenase (NAD), EC 1.3.1.76, 2.1.1.107
   dihydrosirohydrochlorin + NAD+ => H+ + NADH + sirohydrochlorin  (cytosol)

11. sirohydrochlorin ferrochelatase, EC 2.1.1.107, 1.3.1.76, 4.99.1.4
   Fe2+ + sirohydrochlorin => 3 H+ + Siroheme  (cytosol)